Transport, periplasmatic in Escherichia coli KTE224 (part 5 of 6)
Subsystem of AGORA2 Escherichia coli KTE224, a genome-scale metabolic model of Escherichia coli KTE224, version 2.01. It holds 1142 reactions.

762. Menaquinone 7 secretion, periplasmatic (MQN7tepp)
   Menaquinone 7 [cytosol] -> Menaquinone 7 [periplasm]

763. Menaquinone 7 diffusion extracellular to periplasm (MQN7tex)
   Menaquinone 7 [extracellular space] <-> Menaquinone 7 [periplasm]

764. Morphine 3-Glucuronide diffusion extracellular to periplasm (MRPHN_3GLCtex)
   Morphine 3-Glucuronide [extracellular space] <-> Morphine 3-Glucuronide [periplasm]

765. Glucuronate transport in via proton symport Morphine 3-Glucuronide, periplasmatic (MRPHN_3GLCt2pp)
   proton [periplasm] + Morphine 3-Glucuronide [periplasm] -> proton [cytosol] + Morphine 3-Glucuronide [cytosol]

766. Morphine 6-Glucuronide diffusion extracellular to periplasm (MRPHN_6GLCtex)
   Morphine 6-Glucuronide [extracellular space] <-> Morphine 6-Glucuronide [periplasm]

767. Glucuronate transport in via proton symport Morphine 6-Glucuronide, periplasmatic (MRPHN_6GLCt2pp)
   proton [periplasm] + Morphine 6-Glucuronide [periplasm] -> proton [cytosol] + Morphine 6-Glucuronide [cytosol]

768. beta-glucuronidase reaction product export Morphine, periplasmatic (MRPHNtepp)
   Morphine [cytosol] -> Morphine [periplasm]

769. Morphine diffusion extracellular to periplasm (MRPHNtex)
   Morphine [extracellular space] <-> Morphine [periplasm]

770. methanesulfonate diffusion extracellular to periplasm (MSO3tex)
   methanesulfonate [extracellular space] <-> methanesulfonate [periplasm]

771. methanesulfonate transport via ABC system (periplasm), periplasmatic (MSO3abcpp)
   ATP [cytosol] + Water [cytosol] + methanesulfonate [periplasm] -> ADP [cytosol] + proton [cytosol] + methanesulfonate [cytosol] + hydrogenphosphate [cytosol]

772. Transport of Thf, Extracellular , periplasmatic (MTHFTepp)
   5-Methyltetrahydrofolate [cytosol] -> 5-Methyltetrahydrofolate [periplasm]

773. Metronidazole Beta-D-Glucuronide diffusion extracellular to periplasm (MTZ_GLCtex)
   Metronidazole Beta-D-Glucuronide [extracellular space] <-> Metronidazole Beta-D-Glucuronide [periplasm]

774. Glucuronate transport in via proton symport Metronidazole Beta-D-Glucuronide, periplasmatic (MTZ_GLCt2pp)
   proton [periplasm] + Metronidazole Beta-D-Glucuronide [periplasm] -> proton [cytosol] + Metronidazole Beta-D-Glucuronide [cytosol]

775. beta-glucuronidase reaction product export Metronidazole, periplasmatic (MTZtepp)
   Metronidazole [cytosol] -> Metronidazole [periplasm]

776. Metronidazole diffusion extracellular to periplasm (MTZtex)
   Metronidazole [extracellular space] <-> Metronidazole [periplasm]

777. Sodium diffusion extracellular to periplasm (NA1tex)
   Sodium [extracellular space] <-> Sodium [periplasm]

778. Nicotinic acid transport by proton symport reversible, periplasmatic (NACt2rpp)
   proton [cytosol] + Nicotinate [cytosol] <-> proton [periplasm] + Nicotinate [periplasm]

779. Nicotinate diffusion extracellular to periplasm (NACtex)
   Nicotinate [extracellular space] <-> Nicotinate [periplasm]

780. Sodium Proton Antiporter (H:Na Is 1:1), periplasmatic (NAt3_1pp)
   proton [periplasm] + Sodium [cytosol] <-> proton [cytosol] + Sodium [periplasm]

781. Nicotinamide transport by proton symport reversible, periplasmatic (NCAMt2rpp)
   proton [cytosol] + Nicotinamide [cytosol] <-> proton [periplasm] + Nicotinamide [periplasm]

782. Nicotinamide diffusion extracellular to periplasm (NCAMtex)
   Nicotinamide [extracellular space] <-> Nicotinamide [periplasm]

783. Nitrosochloramphenicol diffusion extracellular to periplasm (NCHLPHNCLtex)
   Nitrosochloramphenicol [extracellular space] <-> Nitrosochloramphenicol [periplasm]

784. Transport of Ammonium ion, periplasmatic (NH4tbpp)
   Ammonium [periplasm] <-> Ammonium [cytosol]

785. Ammonium diffusion extracellular to periplasm (NH4tex)
   Ammonium [extracellular space] <-> Ammonium [periplasm]

786. NMN diffusion extracellular to periplasm (NMNtex)
   NMN [extracellular space] <-> NMN [periplasm]

787. NMN permease, periplasmatic (NMNPpp)
   NMN [periplasm] -> NMN [cytosol]

788. Nitrite diffusion extracellular to periplasm (NO2tex)
   Nitrite [extracellular space] <-> Nitrite [periplasm]

789. nitrite transport in via proton symport, irreversible, periplasmatic (NO2t2pp)
   proton [periplasm] + Nitrite [periplasm] -> proton [cytosol] + Nitrite [cytosol]

790. nitrate transport in via nitrite antiport, periplasmatic (NO3t7pp)
   Nitrite [cytosol] + Nitrate [periplasm] -> Nitrite [periplasm] + Nitrate [cytosol]

791. Nitrate diffusion extracellular to periplasm (NO3tex)
   Nitrate [extracellular space] <-> Nitrate [periplasm]

792. nitrate transport via ABC system, periplasmatic (NO3abcpp), EC 3.6.3.26
   ATP [cytosol] + Water [cytosol] + Nitrate [periplasm] -> ADP [cytosol] + proton [cytosol] + Nitrate [cytosol] + hydrogenphosphate [cytosol]

793. nitrate transport in via proton symport, periplasmatic (NO3t2pp)
   proton [periplasm] + Nitrate [periplasm] -> proton [cytosol] + Nitrate [cytosol]

794. Nisoldipine (M5) Glucuronide diffusion extracellular to periplasm (NSLDP_M5_GLCtex)
   Nisoldipine (M5) Glucuronide [extracellular space] <-> Nisoldipine (M5) Glucuronide [periplasm]

795. Glucuronate transport in via proton symport Nisoldipine (M5) Glucuronide, periplasmatic (NSLDP_M5_GLCt2pp)
   proton [periplasm] + Nisoldipine (M5) Glucuronide [periplasm] -> proton [cytosol] + Nisoldipine (M5) Glucuronide [cytosol]

796. beta-glucuronidase reaction product export Nisoldipine (M5), periplasmatic (NSLDP_M5tepp)
   Nisoldipine (M5) [cytosol] -> Nisoldipine (M5) [periplasm]

797. Nisoldipine (M5) diffusion extracellular to periplasm (NSLDP_M5tex)
   Nisoldipine (M5) [extracellular space] <-> Nisoldipine (M5) [periplasm]

798. Norverapamil Glucuronide diffusion extracellular to periplasm (NVERP_GLCtex)
   Norverapamil Glucuronide [extracellular space] <-> Norverapamil Glucuronide [periplasm]

799. Glucuronate transport in via proton symport Norverapamil Glucuronide, periplasmatic (NVERP_GLCt2pp)
   proton [periplasm] + Norverapamil Glucuronide [periplasm] -> proton [cytosol] + Norverapamil Glucuronide [cytosol]

800. Norverapamil diffusion extracellular to periplasm (NVERPtex)
   Norverapamil [extracellular space] <-> Norverapamil [periplasm]

801. Nitrazepam, Benzalin, Neozepam diffusion extracellular to periplasm (NZPtex)
   Nitrazepam, Benzalin, Neozepam [extracellular space] <-> Nitrazepam, Benzalin, Neozepam [periplasm]

802. N-Hydroxylated Phenacetin Glucuronide diffusion extracellular to periplasm (N_OH_PHTN_GLCtex)
   N-Hydroxylated Phenacetin Glucuronide [extracellular space] <-> N-Hydroxylated Phenacetin Glucuronide [periplasm]

803. Glucuronate transport in via proton symport N-Hydroxylated Phenacetin Glucuronide, periplasmatic (N_OH_PHTN_GLCt2pp)
   N-Hydroxylated Phenacetin Glucuronide [periplasm] + proton [periplasm] -> N-Hydroxylated Phenacetin Glucuronide [cytosol] + proton [cytosol]

804. beta-glucuronidase reaction product export N-Hydroxylated Phenacetin, periplasmatic (N_OH_PHTNtepp)
   N-Hydroxylated Phenacetin [cytosol] -> N-Hydroxylated Phenacetin [periplasm]

805. N-Hydroxylated Phenacetin diffusion extracellular to periplasm (N_OH_PHTNtex)
   N-Hydroxylated Phenacetin [extracellular space] <-> N-Hydroxylated Phenacetin [periplasm]

806. O2 transport in via diffusion, periplasmatic (O2t5ipp)
   O2 [periplasm] -> O2 [cytosol]

807. O2 diffusion extracellular to periplasm (O2tex)
   O2 [extracellular space] <-> O2 [periplasm]

808. octadecanoate (n-C18:0) diffusion extracellular to periplasm (OCDCAtex)
   octadecanoate (n-C18:0) [extracellular space] <-> octadecanoate (n-C18:0) [periplasm]

809. Octadecanoate transport via proton symport, periplasmatic (OCDCAt2pp)
   proton [periplasm] + octadecanoate (n-C18:0) [periplasm] -> proton [cytosol] + octadecanoate (n-C18:0) [cytosol]

810. O-Desmethylepigalantamine Glucuronide diffusion extracellular to periplasm (ODSM_EGLTMN_GLCtex)
   O-Desmethylepigalantamine Glucuronide [extracellular space] <-> O-Desmethylepigalantamine Glucuronide [periplasm]

811. Glucuronate transport in via proton symport O-Desmethylepigalantamine Glucuronide, periplasmatic (ODSM_EGLTMN_GLCt2pp)
   proton [periplasm] + O-Desmethylepigalantamine Glucuronide [periplasm] -> proton [cytosol] + O-Desmethylepigalantamine Glucuronide [cytosol]

812. beta-glucuronidase reaction product export O-Desmethylepigalantamine, periplasmatic (ODSM_EGLTMNtepp)
   O-Desmethylepigalantamine [cytosol] -> O-Desmethylepigalantamine [periplasm]

813. O-Desmethylepigalantamine diffusion extracellular to periplasm (ODSM_EGLTMNtex)
   O-Desmethylepigalantamine [extracellular space] <-> O-Desmethylepigalantamine [periplasm]

814. O-Desmethylgalantamine Glucuronide diffusion extracellular to periplasm (ODSM_GLTMN_GLCtex)
   O-Desmethylgalantamine Glucuronide [extracellular space] <-> O-Desmethylgalantamine Glucuronide [periplasm]

815. Glucuronate transport in via proton symport O-Desmethylgalantamine Glucuronide, periplasmatic (ODSM_GLTMN_GLCt2pp)
   proton [periplasm] + O-Desmethylgalantamine Glucuronide [periplasm] -> proton [cytosol] + O-Desmethylgalantamine Glucuronide [cytosol]

816. beta-glucuronidase reaction product export O-Desmethylgalantamine, periplasmatic (ODSM_GLTMNtepp)
   O-Desmethylgalantamine [cytosol] -> O-Desmethylgalantamine [periplasm]

817. O-Desmethylgalantamine diffusion extracellular to periplasm (ODSM_GLTMNtex)
   O-Desmethylgalantamine [extracellular space] <-> O-Desmethylgalantamine [periplasm]

818. Etravarine Monohydroxylated Glucuronide (M7) diffusion extracellular to periplasm (OH_ETR_GLCtex)
   Etravarine Monohydroxylated Glucuronide (M7) [extracellular space] <-> Etravarine Monohydroxylated Glucuronide (M7) [periplasm]

819. Glucuronate transport in via proton symport Etravarine Monohydroxylated Glucuronide (M7), periplasmatic (OH_ETR_GLCt2pp)
   proton [periplasm] + Etravarine Monohydroxylated Glucuronide (M7) [periplasm] -> proton [cytosol] + Etravarine Monohydroxylated Glucuronide (M7) [cytosol]

820. beta-glucuronidase reaction product export Etravarine Monohydroxylated (M1  M2  M3), periplasmatic (OH_ETRtepp)
   Etravarine Monohydroxylated (M1, M2, M3) [cytosol] -> Etravarine Monohydroxylated (M1, M2, M3) [periplasm]

821. Etravarine Monohydroxylated (M1, M2, M3) diffusion extracellular to periplasm (OH_ETRtex)
   Etravarine Monohydroxylated (M1, M2, M3) [extracellular space] <-> Etravarine Monohydroxylated (M1, M2, M3) [periplasm]

822. Phenobarbital O-Glucuronide diffusion extracellular to periplasm (OH_PBL_GLCtex)
   Phenobarbital O-Glucuronide [extracellular space] <-> Phenobarbital O-Glucuronide [periplasm]

823. Glucuronate transport in via proton symport Phenobarbital O-Glucuronide, periplasmatic (OH_PBL_GLCt2pp)
   proton [periplasm] + Phenobarbital O-Glucuronide [periplasm] -> proton [cytosol] + Phenobarbital O-Glucuronide [cytosol]

824. beta-glucuronidase reaction product export P-Hydroxyphenobarbital, periplasmatic (OH_PBLtepp)
   P-Hydroxyphenobarbital [cytosol] -> P-Hydroxyphenobarbital [periplasm]

825. P-Hydroxyphenobarbital diffusion extracellular to periplasm (OH_PBLtex)
   P-Hydroxyphenobarbital [extracellular space] <-> P-Hydroxyphenobarbital [periplasm]

826. Oxalate secretion by diffusion, periplasmatic (OXAtepp)
   oxalate(2-) [cytosol] -> oxalate(2-) [periplasm]

827. oxalate(2-) diffusion extracellular to periplasm (OXAtex)
   oxalate(2-) [extracellular space] <-> oxalate(2-) [periplasm]

828. phenylacetate diffusion extracellular to periplasm (PACtex)
   phenylacetate [extracellular space] <-> phenylacetate [periplasm]

829. phenylacetate transport in via proton symporter, periplasmatic (PACt2rpp)
   proton [periplasm] + phenylacetate [periplasm] <-> proton [cytosol] + phenylacetate [cytosol]

830. Lead diffusion extracellular to periplasm (PBtex)
   Lead [extracellular space] <-> Lead [periplasm]

831. Lead (Pb+2) ABC transporter, periplasmatic (PBtpp)
   ATP [cytosol] + Water [cytosol] + Lead [cytosol] -> ADP [cytosol] + proton [cytosol] + Lead [periplasm] + hydrogenphosphate [cytosol]

832. p-Cresol diffusion extracellular to periplasm (PCRESOLtex)
   p-Cresol [extracellular space] <-> p-Cresol [periplasm]

833. p-cresol transport via proton symport, periplasmatic (PCRESOLt2rpp)
   proton [periplasm] + p-Cresol [periplasm] <-> proton [cytosol] + p-Cresol [cytosol]

834. Protoheme diffusion extracellular to periplasm (PHEMEtex)
   Protoheme [extracellular space] <-> Protoheme [periplasm]

835. Heme transport via ABC system, periplasmatic (HEMEtipp)
   ATP [cytosol] + Water [cytosol] + Protoheme [periplasm] -> ADP [cytosol] + proton [cytosol] + Protoheme [cytosol] + hydrogenphosphate [cytosol]

836. L-phenylalanine diffusion extracellular to periplasm (PHE_Ltex)
   L-phenylalanine [extracellular space] <-> L-phenylalanine [periplasm]

837. L-phenylalanine transport via proton symport, periplasmatic (PHEt2pp)
   proton [periplasm] + L-phenylalanine [periplasm] -> proton [cytosol] + L-phenylalanine [cytosol]

838. Transport of L-Phenylalanine  via Diffusion, periplasmatic (PHEtecpp)
   L-phenylalanine [periplasm] <-> L-phenylalanine [cytosol]

839. 3-(3-Hydroxyphenyl)Propionate Glucuronide diffusion extracellular to periplasm (PHPPA_GLCtex)
   3-(3-Hydroxyphenyl)Propionate Glucuronide [extracellular space] <-> 3-(3-Hydroxyphenyl)Propionate Glucuronide [periplasm]

840. Glucuronate transport in via proton symport 3-(3-Hydroxyphenyl)Propionate Glucuronide, periplasmatic (PHPPA_GLCt2pp)
   proton [periplasm] + 3-(3-Hydroxyphenyl)Propionate Glucuronide [periplasm] -> proton [cytosol] + 3-(3-Hydroxyphenyl)Propionate Glucuronide [cytosol]

841. beta-glucuronidase reaction product export 3-(3-hydroxyphenyl)propionate, periplasmatic (PHPPAtepp)
   p-hydroxyphenylpropionic acid [cytosol] -> p-hydroxyphenylpropionic acid [periplasm]

842. p-hydroxyphenylpropionic acid diffusion extracellular to periplasm (PHPPAtex)
   p-hydroxyphenylpropionic acid [extracellular space] <-> p-hydroxyphenylpropionic acid [periplasm]

843. Phenacetin Glucuronide diffusion extracellular to periplasm (PHTN_GLCtex)
   Phenacetin Glucuronide [extracellular space] <-> Phenacetin Glucuronide [periplasm]

844. Glucuronate transport in via proton symport Phenacetin Glucuronide, periplasmatic (PHTN_GLCt2pp)
   proton [periplasm] + Phenacetin Glucuronide [periplasm] -> proton [cytosol] + Phenacetin Glucuronide [cytosol]

845. Pimelate diffusion extracellular to periplasm (PIMEtex)
   Pimelate [extracellular space] <-> Pimelate [periplasm]

846. pimelate transport via diffusion, reversible, periplasmatic (PIMEtrpp)
   Pimelate [periplasm] <-> Pimelate [cytosol]

847. phosphate transport via ABC system, periplasmatic (PIabcpp)
   ATP [cytosol] + Water [cytosol] + hydrogenphosphate [periplasm] -> ADP [cytosol] + proton [cytosol] + 2 hydrogenphosphate [cytosol]

848. PIt6b irreversible, periplasmatic (PIt6bipp)
   proton [periplasm] + hydrogenphosphate [periplasm] -> proton [cytosol] + hydrogenphosphate [cytosol]

849. PIt7ir, periplasmatic (PIt7irpp)
   3 Sodium [periplasm] + hydrogenphosphate [periplasm] -> 3 Sodium [cytosol] + hydrogenphosphate [cytosol]

850. hydrogenphosphate diffusion extracellular to periplasm (PItex)
   hydrogenphosphate [extracellular space] <-> hydrogenphosphate [periplasm]

851. (R)-Pantothenate diffusion extracellular to periplasm (PNTO_Rtex)
   (R)-Pantothenate [extracellular space] <-> (R)-Pantothenate [periplasm]

852. Pantothenate sodium symporter, periplasmatic (PNTOt4pp)
   Sodium [periplasm] + (R)-Pantothenate [periplasm] -> Sodium [cytosol] + (R)-Pantothenate [cytosol]

853. Propionate transport via proton symport reversible, periplasmatic (PPAt2rpp)
   proton [cytosol] + Propionate [cytosol] <-> proton [periplasm] + Propionate [periplasm]

854. propionate diffusion extracellular to periplasm (PPAtex)
   Propionate [extracellular space] <-> Propionate [periplasm]

855. Diphosphate exporter, periplasmatic (PPItepp)
   Diphosphate [cytosol] -> Diphosphate [periplasm]

856. Diphosphate diffusion extracellular to periplasm (PPItex)
   Diphosphate [extracellular space] <-> Diphosphate [periplasm]

857. Phenylpropanoate diffusion extracellular to periplasm (PPPNtex)
   Phenylpropanoate [extracellular space] <-> Phenylpropanoate [periplasm]

858. 3-phenylpropionate transport via proton symport, reversible, periplasmatic (PPPNt2rpp)
   proton [periplasm] + Phenylpropanoate [periplasm] <-> proton [cytosol] + Phenylpropanoate [cytosol]

859. Probenecid Acyl Beta-D-Glucuronide diffusion extracellular to periplasm (PROB_GLCtex)
   Probenecid Acyl Beta-D-Glucuronide [extracellular space] <-> Probenecid Acyl Beta-D-Glucuronide [periplasm]

860. Glucuronate transport in via proton symport Probenecid Acyl Beta-D-Glucuronide, periplasmatic (PROB_GLCt2pp)
   proton [periplasm] + Probenecid Acyl Beta-D-Glucuronide [periplasm] -> proton [cytosol] + Probenecid Acyl Beta-D-Glucuronide [cytosol]

861. beta-glucuronidase reaction product export Probenecid, periplasmatic (PROBtepp)
   Probenecid [cytosol] -> Probenecid [periplasm]

862. Probenecid diffusion extracellular to periplasm (PROBtex)
   Probenecid [extracellular space] <-> Probenecid [periplasm]

863. Prontosil Glucuronide diffusion extracellular to periplasm (PRONT_GLCtex)
   Prontosil Glucuronide [extracellular space] <-> Prontosil Glucuronide [periplasm]

864. Glucuronate transport in via proton symport Prontosil Glucuronide, periplasmatic (PRONT_GLCt2pp)
   proton [periplasm] + Prontosil Glucuronide [periplasm] -> proton [cytosol] + Prontosil Glucuronide [cytosol]

865. beta-glucuronidase reaction product export Prontosil, periplasmatic (PRONTtepp)
   Prontosil [cytosol] -> Prontosil [periplasm]

866. Prontosil diffusion extracellular to periplasm (PRONTtex)
   Prontosil [extracellular space] <-> Prontosil [periplasm]

867. Propranolol Glucuronide diffusion extracellular to periplasm (PROPL_GLCtex)
   Propranolol Glucuronide [extracellular space] <-> Propranolol Glucuronide [periplasm]

868. Glucuronate transport in via proton symport Propranolol Glucuronide, periplasmatic (PROPL_GLCt2pp)
   proton [periplasm] + Propranolol Glucuronide [periplasm] -> proton [cytosol] + Propranolol Glucuronide [cytosol]

869. beta-glucuronidase reaction product export Propranolol, periplasmatic (PROPLtepp)
   Propranolol [cytosol] -> Propranolol [periplasm]

870. Propranolol diffusion extracellular to periplasm (PROPLtex)
   Propranolol [extracellular space] <-> Propranolol [periplasm]

871. L-proline diffusion extracellular to periplasm (PRO_Ltex)
   L-proline [extracellular space] <-> L-proline [periplasm]

872. Transport of Proline via Pat4, periplasmatic (PROPAT4tepp)
   L-proline [periplasm] <-> L-proline [cytosol]

873. L-proline transport via ABC system, periplasmatic (PROabcpp)
   ATP [cytosol] + Water [cytosol] + L-proline [periplasm] -> ADP [cytosol] + proton [cytosol] + hydrogenphosphate [cytosol] + L-proline [cytosol]

874. L proline transport in via proton symport, periplasmatic (PROt2pp)
   proton [periplasm] + L-proline [periplasm] -> proton [cytosol] + L-proline [cytosol]

875. Na+/Proline-L Symporter, periplasmatic (PROt4pp)
   Sodium [periplasm] + L-proline [periplasm] -> Sodium [cytosol] + L-proline [cytosol]

876. Paroxetine Mii Glucuronide diffusion extracellular to periplasm (PRX_MII_GLCtex)
   Paroxetine Mii Glucuronide [extracellular space] <-> Paroxetine Mii Glucuronide [periplasm]

877. Glucuronate transport in via proton symport Paroxetine Mii Glucuronide, periplasmatic (PRX_MII_GLCt2pp)
   proton [periplasm] + Paroxetine Mii Glucuronide [periplasm] -> proton [cytosol] + Paroxetine Mii Glucuronide [cytosol]

878. beta-glucuronidase reaction product export Paroxetine Mii, periplasmatic (PRX_MIItepp)
   Paroxetine Mii [cytosol] -> Paroxetine Mii [periplasm]

879. Paroxetine Mii diffusion extracellular to periplasm (PRX_MIItex)
   Paroxetine Mii [extracellular space] <-> Paroxetine Mii [periplasm]

880. Paroxetine Mi Glucuronide diffusion extracellular to periplasm (PRX_MI_GLCtex)
   Paroxetine Mi Glucuronide [extracellular space] <-> Paroxetine Mi Glucuronide [periplasm]

881. Glucuronate transport in via proton symport Paroxetine Mi Glucuronide, periplasmatic (PRX_MI_GLCt2pp)
   proton [periplasm] + Paroxetine Mi Glucuronide [periplasm] -> proton [cytosol] + Paroxetine Mi Glucuronide [cytosol]

882. beta-glucuronidase reaction product export Paroxetine Mi, periplasmatic (PRX_MItepp)
   Paroxetine Mi [cytosol] -> Paroxetine Mi [periplasm]

883. Paroxetine Mi diffusion extracellular to periplasm (PRX_MItex)
   Paroxetine Mi [extracellular space] <-> Paroxetine Mi [periplasm]

884. pitavastatin-glucuronide diffusion extracellular to periplasm (PTVSTGLUCtex)
   pitavastatin-glucuronide [extracellular space] <-> pitavastatin-glucuronide [periplasm]

885. Glucuronate transport in via proton symport pitavastatin-glucuronide, periplasmatic (PTVSTGLUCt2pp)
   proton [periplasm] + pitavastatin-glucuronide [periplasm] -> proton [cytosol] + pitavastatin-glucuronide [cytosol]

886. beta-glucuronidase reaction product export pitavastatin, periplasmatic (PTVSTtepp)
   pitavastatin [cytosol] -> pitavastatin [periplasm]

887. pitavastatin diffusion extracellular to periplasm (PTVSTtex)
   pitavastatin [extracellular space] <-> pitavastatin [periplasm]

888. pravastatin glucuronide diffusion extracellular to periplasm (PVSGLUCtex)
   pravastatin glucuronide [extracellular space] <-> pravastatin glucuronide [periplasm]

889. Glucuronate transport in via proton symport pravastatin glucuronide, periplasmatic (PVSGLUCt2pp)
   proton [periplasm] + pravastatin glucuronide [periplasm] -> proton [cytosol] + pravastatin glucuronide [cytosol]

890. beta-glucuronidase reaction product export pravastatin, periplasmatic (PVStepp)
   pravastatin [cytosol] -> pravastatin [periplasm]

891. pravastatin diffusion extracellular to periplasm (PVStex)
   pravastatin [extracellular space] <-> pravastatin [periplasm]

892. Pyridoxamine diffusion extracellular to periplasm (PYDAMtex)
   Pyridoxamine [extracellular space] <-> Pyridoxamine [periplasm]

893. Pyridoxamine transport via ECF transporter, periplasmatic (PYDAMabcpp)
   ATP [cytosol] + Water [cytosol] + Pyridoxamine [periplasm] -> ADP [cytosol] + proton [cytosol] + hydrogenphosphate [cytosol] + Pyridoxamine [cytosol]

894. Pyridoxine diffusion extracellular to periplasm (PYDXNtex)
   Pyridoxine [extracellular space] <-> Pyridoxine [periplasm]

895. Pyridoxine transport via ECF transporter, periplasmatic (PYDXNabcpp)
   ATP [cytosol] + Water [cytosol] + Pyridoxine [periplasm] -> ADP [cytosol] + proton [cytosol] + hydrogenphosphate [cytosol] + Pyridoxine [cytosol]

896. Pyridoxal diffusion extracellular to periplasm (PYDXtex)
   Pyridoxal [extracellular space] <-> Pyridoxal [periplasm]

897. Pyridoxal transport via ECF transporter, periplasmatic (PYDXabcpp)
   ATP [cytosol] + Water [cytosol] + Pyridoxal [periplasm] -> ADP [cytosol] + proton [cytosol] + hydrogenphosphate [cytosol] + Pyridoxal [cytosol]

898. Lactam N-Glucuronide Of R406 diffusion extracellular to periplasm (R406_GLCtex)
   Lactam N-Glucuronide Of R406 [extracellular space] <-> Lactam N-Glucuronide Of R406 [periplasm]

899. Glucuronate transport in via proton symport Lactam N-Glucuronide Of R406, periplasmatic (R406_GLCt2pp)
   proton [periplasm] + Lactam N-Glucuronide Of R406 [periplasm] -> proton [cytosol] + Lactam N-Glucuronide Of R406 [cytosol]

900. beta-glucuronidase reaction product export R406, periplasmatic (R406tepp)
   R406 [cytosol] -> R406 [periplasm]

901. R406 diffusion extracellular to periplasm (R406tex)
   R406 [extracellular space] <-> R406 [periplasm]

902. Glucuronide R529 diffusion extracellular to periplasm (R529_GLCtex)
   Glucuronide R529 [extracellular space] <-> Glucuronide R529 [periplasm]

903. Glucuronate transport in via proton symport Glucuronide R529, periplasmatic (R529_GLCt2pp)
   proton [periplasm] + Glucuronide R529 [periplasm] -> proton [cytosol] + Glucuronide R529 [cytosol]

904. beta-glucuronidase reaction product export R529, periplasmatic (R529tepp)
   R529 [cytosol] -> R529 [periplasm]

905. R529 diffusion extracellular to periplasm (R529tex)
   R529 [extracellular space] <-> R529 [periplasm]

906. R788 (Fostamatinib) diffusion extracellular to periplasm (R788tex)
   R788 (Fostamatinib) [extracellular space] <-> R788 (Fostamatinib) [periplasm]

907. regorafenib-N-?î?Ö-glucuronide diffusion extracellular to periplasm (REGFNB_GLCtex)
   regorafenib-N-ß-glucuronide [extracellular space] <-> regorafenib-N-ß-glucuronide [periplasm]

908. Glucuronate transport in via proton symport regorafenib-glucuronide, periplasmatic (REGFNB_GLCt2pp)
   proton [periplasm] + regorafenib-N-ß-glucuronide [periplasm] -> proton [cytosol] + regorafenib-N-ß-glucuronide [cytosol]

909. beta-glucuronidase reaction product export regorafenib, periplasmatic (REGFNBtepp)
   Regorafenib [cytosol] -> Regorafenib [periplasm]

910. Regorafenib diffusion extracellular to periplasm (REGFNBtex)
   Regorafenib [extracellular space] <-> Regorafenib [periplasm]

911. Repaglinide Acyl-Beta-D-Glucuronide diffusion extracellular to periplasm (REP_GLCtex)
   Repaglinide Acyl-Beta-D-Glucuronide [extracellular space] <-> Repaglinide Acyl-Beta-D-Glucuronide [periplasm]

912. Glucuronate transport in via proton symport Repaglinide Acyl-Beta-D-Glucuronide, periplasmatic (REP_GLCt2pp)
   proton [periplasm] + Repaglinide Acyl-Beta-D-Glucuronide [periplasm] -> proton [cytosol] + Repaglinide Acyl-Beta-D-Glucuronide [cytosol]

913. beta-glucuronidase reaction product export Repaglinide, periplasmatic (REPtepp)
   Repaglinide [cytosol] -> Repaglinide [periplasm]

914. Repaglinide diffusion extracellular to periplasm (REPtex)
   Repaglinide [extracellular space] <-> Repaglinide [periplasm]

915. Riboflavin diffusion extracellular to periplasm (RIBFLVtex)
   Riboflavin [extracellular space] <-> Riboflavin [periplasm]

916. riboflavin transport in via proton symport reversible, periplasmatic (RIBFLVt2rpp)
   proton [periplasm] + Riboflavin [periplasm] <-> proton [cytosol] + Riboflavin [cytosol]

917. D-ribose diffusion extracellular to periplasm (RIB_Dtex)
   D-ribose [extracellular space] <-> D-ribose [periplasm]

918. D-ribose transport via ABC system, periplasmatic (RIBabcpp), EC 3.6.3.17
   ATP [cytosol] + Water [cytosol] + D-ribose [periplasm] -> ADP [cytosol] + proton [cytosol] + hydrogenphosphate [cytosol] + D-ribose [cytosol]

919. D-ribose transport out via ABC system, periplasmatic (RIBABCtepp)
   ATP [cytosol] + Water [cytosol] + D-ribose [cytosol] -> ADP [cytosol] + proton [cytosol] + hydrogenphosphate [cytosol] + D-ribose [periplasm]

920. L-Rhamnose diffusion extracellular to periplasm (RMNtex)
   L-Rhamnose [extracellular space] <-> L-Rhamnose [periplasm]

921. L-rhamnose transport via proton symport, periplasmatic (RMNt2pp)
   proton [periplasm] + L-Rhamnose [periplasm] <-> proton [cytosol] + L-Rhamnose [cytosol]

922. SKF 104557 Carbamyl Glucuronide diffusion extracellular to periplasm (RPN_104557_CB_GLCtex)
   SKF 104557 Carbamyl Glucuronide [extracellular space] <-> SKF 104557 Carbamyl Glucuronide [periplasm]

923. Glucuronate transport in via proton symport SKF 104557 Carbamyl Glucuronide, periplasmatic (RPN_104557_CB_GLCt2pp)
   proton [periplasm] + SKF 104557 Carbamyl Glucuronide [periplasm] -> proton [cytosol] + SKF 104557 Carbamyl Glucuronide [cytosol]

924. beta-glucuronidase reaction product export SKF 104557  (N-Despropyl Ropinirole), periplasmatic (RPN_104557tepp)
   SKF 104557 (N-Despropyl Ropinirole) [cytosol] -> SKF 104557 (N-Despropyl Ropinirole) [periplasm]

925. SKF 104557  (N-Despropyl Ropinirole) diffusion extracellular to periplasm (RPN_104557tex)
   SKF 104557 (N-Despropyl Ropinirole) [extracellular space] <-> SKF 104557 (N-Despropyl Ropinirole) [periplasm]

926. SKF 96990 Glucuronide diffusion extracellular to periplasm (RPN_96990_GLCtex)
   SKF 96990 Glucuronide [extracellular space] <-> SKF 96990 Glucuronide [periplasm]

927. Glucuronate transport in via proton symport SKF 96990 Glucuronide, periplasmatic (RPN_96990_GLCt2pp)
   proton [periplasm] + SKF 96990 Glucuronide [periplasm] -> proton [cytosol] + SKF 96990 Glucuronide [cytosol]

928. beta-glucuronidase reaction product export SKF 96990, periplasmatic (RPN_96990tepp)
   SKF 96990 [cytosol] -> SKF 96990 [periplasm]

929. SKF 96990 diffusion extracellular to periplasm (RPN_96990tex)
   SKF 96990 [extracellular space] <-> SKF 96990 [periplasm]

930. SKF 89124 Glucuronide diffusion extracellular to periplasm (RPN_OH_GLCtex)
   SKF 89124 Glucuronide [extracellular space] <-> SKF 89124 Glucuronide [periplasm]

931. Glucuronate transport in via proton symport SKF 89124 Glucuronide, periplasmatic (RPN_OH_GLCt2pp)
   proton [periplasm] + SKF 89124 Glucuronide [periplasm] -> proton [cytosol] + SKF 89124 Glucuronide [cytosol]

932. beta-glucuronidase reaction product export Hydroxy Ropinirole, periplasmatic (RPN_OHtepp)
   Hydroxy Ropinirole [cytosol] -> Hydroxy Ropinirole [periplasm]

933. Hydroxy Ropinirole diffusion extracellular to periplasm (RPN_OHtex)
   Hydroxy Ropinirole [extracellular space] <-> Hydroxy Ropinirole [periplasm]

934. rosuvastatin-glucuronide diffusion extracellular to periplasm (RSVGLUCtex)
   rosuvastatin-glucuronide [extracellular space] <-> rosuvastatin-glucuronide [periplasm]

935. Glucuronate transport in via proton symport rosuvastatin-glucuronide, periplasmatic (RSVGLUCt2pp)
   proton [periplasm] + rosuvastatin-glucuronide [periplasm] -> proton [cytosol] + rosuvastatin-glucuronide [cytosol]

936. beta-glucuronidase reaction product export rosuvastatin, periplasmatic (RSVtepp)
   rosuvastatin [cytosol] -> rosuvastatin [periplasm]

937. rosuvastatin diffusion extracellular to periplasm (RSVtex)
   rosuvastatin [extracellular space] <-> rosuvastatin [periplasm]

938. R-6-Hydroxywarfarin Glucuronate diffusion extracellular to periplasm (R_6OH_WARF_GLCtex)
   R-6-Hydroxywarfarin Glucuronate [extracellular space] <-> R-6-Hydroxywarfarin Glucuronate [periplasm]

939. Glucuronate transport in via proton symport R-6-Hydroxywarfarin Glucuronate, periplasmatic (R_6OH_WARF_GLCt2pp)
   R-6-Hydroxywarfarin Glucuronate [periplasm] + proton [periplasm] -> R-6-Hydroxywarfarin Glucuronate [cytosol] + proton [cytosol]

940. beta-glucuronidase reaction product export R-6-Hydroxywarfarin, periplasmatic (R_6OH_WARFtepp)
   R-6-Hydroxywarfarin [cytosol] -> R-6-Hydroxywarfarin [periplasm]

941. R-6-Hydroxywarfarin diffusion extracellular to periplasm (R_6OH_WARFtex)
   R-6-Hydroxywarfarin [extracellular space] <-> R-6-Hydroxywarfarin [periplasm]

942. R-7-Hydroxy Warfarin Glucuronate diffusion extracellular to periplasm (R_7OH_WARF_GLCtex)
   R-7-Hydroxy Warfarin Glucuronate [extracellular space] <-> R-7-Hydroxy Warfarin Glucuronate [periplasm]

943. Glucuronate transport in via proton symport R-7-Hydroxy Warfarin Glucuronate, periplasmatic (R_7OH_WARF_GLCt2pp)
   R-7-Hydroxy Warfarin Glucuronate [periplasm] + proton [periplasm] -> R-7-Hydroxy Warfarin Glucuronate [cytosol] + proton [cytosol]

944. beta-glucuronidase reaction product export R-7-Hydroxywarfarin, periplasmatic (R_7OH_WARFtepp)
   R-7-Hydroxywarfarin [cytosol] -> R-7-Hydroxywarfarin [periplasm]

945. R-7-Hydroxywarfarin diffusion extracellular to periplasm (R_7OH_WARFtex)
   R-7-Hydroxywarfarin [extracellular space] <-> R-7-Hydroxywarfarin [periplasm]

946. R-8-Hydroxywarfarin Glucuronate diffusion extracellular to periplasm (R_8OH_WARF_GLCtex)
   R-8-Hydroxywarfarin Glucuronate [extracellular space] <-> R-8-Hydroxywarfarin Glucuronate [periplasm]

947. Glucuronate transport in via proton symport R-8-Hydroxywarfarin Glucuronate, periplasmatic (R_8OH_WARF_GLCt2pp)
   R-8-Hydroxywarfarin Glucuronate [periplasm] + proton [periplasm] -> R-8-Hydroxywarfarin Glucuronate [cytosol] + proton [cytosol]

948. beta-glucuronidase reaction product export R-8-Hydroxywarfarin, periplasmatic (R_8OH_WARFtepp)
   R-8-Hydroxywarfarin [cytosol] -> R-8-Hydroxywarfarin [periplasm]

949. R-8-Hydroxywarfarin diffusion extracellular to periplasm (R_8OH_WARFtex)
   R-8-Hydroxywarfarin [extracellular space] <-> R-8-Hydroxywarfarin [periplasm]

950. Salicin diffusion extracellular to periplasm (SALCNtex)
   Salicin [extracellular space] <-> Salicin [periplasm]

951. salicin transport via PEP:Pyr PTS, periplasmatic (SALCptspp)
   Phosphoenolpyruvate [cytosol] + Salicin [periplasm] -> Pyruvate [cytosol] + Salicin 6-phosphate [cytosol]

952. D-glucitol diffusion extracellular to periplasm (SBT_Dtex)
   D-glucitol [extracellular space] <-> D-glucitol [periplasm]

953. D sorbitol transport via PEPPyr PTS, periplasmatic (SBTptspp)
   Phosphoenolpyruvate [cytosol] + D-glucitol [periplasm] -> Pyruvate [cytosol] + D-Sorbitol 6-phosphate [cytosol]

954. beta-glucuronidase reaction product export Sb-611855 (Intermediate Of M3), periplasmatic (SB_611855tepp)
   Sb-611855 (Intermediate Of M3) [cytosol] -> Sb-611855 (Intermediate Of M3) [periplasm]

955. Sb-611855 (Intermediate Of M3) diffusion extracellular to periplasm (SB_611855tex)
   Sb-611855 (Intermediate Of M3) [extracellular space] <-> Sb-611855 (Intermediate Of M3) [periplasm]

956. beta-glucuronidase reaction product export Sb_Y (Intermediate Of M4), periplasmatic (SB_Ytepp)
   Sb_Y (Intermediate Of M4) [cytosol] -> Sb_Y (Intermediate Of M4) [periplasm]

957. Sb_Y (Intermediate Of M4) diffusion extracellular to periplasm (SB_Ytex)
   Sb_Y (Intermediate Of M4) [extracellular space] <-> Sb_Y (Intermediate Of M4) [periplasm]

958. SCH 488128 diffusion extracellular to periplasm (SCH_488128tex)
   SCH 488128 [extracellular space] <-> SCH 488128 [periplasm]

959. Glucuronate transport in via proton symport SCH 488128, periplasmatic (SCH_488128t2pp)
   proton [periplasm] + SCH 488128 [periplasm] -> proton [cytosol] + SCH 488128 [cytosol]

960. SCH 57871 Glucuronide diffusion extracellular to periplasm (SCH_57871_GLCtex)
   SCH 57871 Glucuronide [extracellular space] <-> SCH 57871 Glucuronide [periplasm]

961. Glucuronate transport in via proton symport SCH 57871 Glucuronide, periplasmatic (SCH_57871_GLCt2pp)
   proton [periplasm] + SCH 57871 Glucuronide [periplasm] -> proton [cytosol] + SCH 57871 Glucuronide [cytosol]

962. beta-glucuronidase reaction product export SCH 57871, periplasmatic (SCH_57871tepp)
   SCH 57871 [cytosol] -> SCH 57871 [periplasm]